Drug metabolism - other enzymes in Treponema pallidum
Subsystem of 160.25 (emmamglass/Bacterial_Pathogens_GENRE_Database), a genome-scale metabolic model of Treponema pallidum. It holds 4 reactions and 4 genes.
The model file names no subsystems; reactions are grouped by the subsystem or pathway that their identifiers have in BiGG, VMH, KEGG or MetaCyc, so a group may be only a fragment of its pathway.
Identifiers like tpa:TP_1027 are KEGG genes, often of other species, which seem to stand in for this genome's matching genes.

- 5-FU + Ribose 1-phosphate -> 5-Fluorouridine + Phosphate in the cytosol. 5-fluorouridine:phosphate alpha-D-ribosyltransferase (EC 2.4.2.3), encoded by tpa:TP_1027.
- ATP + 5-Fluorouridine <-> 5-Fluorouridine monophosphate + ADP + H+ in the cytosol. ATP:5-fluorouridine 5'-phosphotransferase (EC 2.7.1.48), encoded by tpp:TPASS_0667.
- 5'-Deoxy-5-fluorocytidine + H2O + H+ <-> Doxifluridine + NH3 in the cytosol. 5'-deoxy-5-fluorocytidine aminohydrolase (EC 3.5.4.5), encoded by dau:Daud_2046.
- 6-Thioinosine 5'-monophosphate + H2O + NAD <-> 6-Thioxanthine 5'-monophosphate + NADH + H+ in the cytosol. 6-thioinosine 5'-monophosphate:NAD+ oxidoreductase (EC 1.1.1.205), encoded by aps:CFPG_756.